One subsystem of Salmonella_SEED_model (hariszaf/Salmonella-infantis-GEM), a genome-scale metabolic model of an organism or community that the file does not name: 10 reactions and 12 genes.
The model file names no subsystems; reactions are grouped by the subsystem or pathway that their identifiers have in BiGG, VMH, KEGG or MetaCyc, so a group may be only a fragment of its pathway.

1. Serine-phosphoethanolamine ethanolaminephosphohydrolase, EC 3.1.4.13
   H2O + Serine phosphoethanolamine <=> L-Serine + H+ + Phosphoethanolamine  (cytosol_0)
   Genes: fig|6666666.963724.peg.1581

2. CTP:ethanolamine-phosphate cytidylyltransferase, EC 2.7.7.14
   CTP + Phosphoethanolamine <=> PPi + CDPethanolamine  (cytosol_0)
   Genes: fig|6666666.963724.peg.1386

3. sn-Glycero-3-phosphocholine glycerophosphohydrolase, EC 3.1.4.2, 3.1.4.46
   H2O + Glycerophosphocholine => H+ + Glycerol-3-phosphate + Choline  (cytosol_0)
   Genes: fig|6666666.963724.peg.865

4. sn-Glycerol-3-phosphate:NADP+ 2-oxidoreductase, EC 1.1.1.94
   NADP + Glycerol-3-phosphate <=> NADPH + H+ + Glycerone-phosphate  (cytosol_0)
   Genes: fig|6666666.963724.peg.1959 or fig|6666666.963724.peg.1959

5. sn-Glycerol-3-phosphate:NAD+ 2-oxidoreductase, EC 1.1.1.8, 1.1.1.94
   NAD + Glycerol-3-phosphate <=> NADH + H+ + Glycerone-phosphate  (cytosol_0)
   Genes: fig|6666666.963724.peg.1959 or fig|6666666.963724.peg.1959

6. Acyl-CoA:glycerone-phosphate O-acyltransferase, EC 2.3.1.42
   Glycerone-phosphate + Acyl-CoA <=> CoA + Acylglycerone phosphate  (cytosol_0)
   Genes: fig|6666666.963724.peg.3854

7. sn-Glycerol-3-phosphate:(acceptor) 2-oxidoreductase, EC 1.1.5.3, 1.1.99.5
   FAD + H+ + Glycerol-3-phosphate <=> Glycerone-phosphate + FADH2  (cytosol_0)
   Genes: fig|6666666.963724.peg.3648 or fig|6666666.963724.peg.982 or fig|6666666.963724.peg.3649

8. Phosphatidylcholine:sterol O-acyltransferase, EC 2.3.1.43
   Sterol + Lecithin <=> 2-Lysolecithin + Steryl ester  (cytosol_0)
   Genes: fig|6666666.963724.peg.4253

9. sn-Glycero-3-phosphoethanolamine glycerophosphohydrolase, EC 3.1.4.2, 3.1.4.46
   H2O + Glycerophosphoethanolamine => H+ + Glycerol-3-phosphate + Aminoethanol  (cytosol_0)
   Genes: fig|6666666.963724.peg.865

10. ethanolamine ammonia lyase acetaldehyde forming, EC 4.3.1.7
   Aminoethanol => NH3 + Acetaldehyde  (cytosol_0)
   Genes: fig|6666666.963724.peg.2791 or fig|6666666.963724.peg.2792 or fig|6666666.963724.peg.587

Subsystem: Glycerophospholipid metabolism